# Cardiolipin Biosynthesis CL(i-13:0/i-17:0/a-17:0/a-17:0)[rac] (PW475811)

Organism: Homo sapiens
Category: Metabolic

## Description
Cardiolipin (CL) is an important component of the inner mitochondrial membrane where it constitutes about 20% of the total lipid composition. It is essential for the optimal function of numerous enzymes that are involved in mitochondrial energy metabolism (Wikipedia). Cardiolipin biosynthesis occurs mainly in the mitochondria, but there also exists an alternative synthesis route for CDP-diacylglycerol that takes place in the endoplasmic reticulum. This second route may supplement this pathway. All membrane-localized enzymes are coloured dark green in the image. First, dihydroxyacetone phosphate (or glycerone phosphate) from glycolysis is used by the cytosolic enzyme glycerol-3-phosphate dehydrogenase [NAD(+)] to synthesize sn-glycerol 3-phosphate. Second, the mitochondrial outer membrane enzyme glycerol-3-phosphate acyltransferase esterifies an acyl-group to the sn-1 position of sn-glycerol 3-phosphate to form 1-acyl-sn-glycerol 3-phosphate (lysophosphatidic acid or LPA). Third, the enzyme 1-acyl-sn-glycerol-3-phosphate acyltransferase converts LPA into phosphatidic acid (PA or 1,2-diacyl-sn-glycerol 3-phosphate) by esterifying an acyl-group to the sn-2 position of the glycerol backbone. PA is then transferred to the inner mitochondrial membrane to continue cardiolipin synthesis. Fourth, magnesium-dependent phosphatidate cytidylyltransferase catalyzes the conversion of PA into CDP-diacylglycerol. Fifth, CDP-diacylglycerol--glycerol-3-phosphate 3-phosphatidyltransferase synthesizes phosphatidylglycerophosphate (PGP). Sixth, phosphatidylglycerophosphatase and protein-tyrosine phosphatase dephosphorylates PGP to form phosphatidylglycerol (PG). Last, cardiolipin synthase catalyzes the synthesis of cardiolipin by transferring a phosphatidyl group from a second CDP-diacylglycerol to PG. It requires a divalent metal cation cofactor.

## Proteins
Glycerol-3-phosphate dehydrogenase [NAD(+)], cytoplasmic (GPD1, P21695); 1-Acyl-sn-glycerol-3-phosphate acyltransferase epsilon (AGPAT5, Q9NUQ2); Phosphatidate cytidylyltransferase 2 (CDS2, O95674); CDP-diacylglycerol--glycerol-3-phosphate 3-phosphatidyltransferase, mitochondrial (PGS1, Q32NB8); Phosphatidylglycerophosphatase and protein-tyrosine phosphatase 1 (PTPMT1, Q8WUK0); Cardiolipin synthase (CRLS1, Q9UJA2); Glycerol-3-phosphate acyltransferase

## Genes in the diagram
GPAM

## Metabolites
CDP-DG(a-17:0/a-17:0); CDP-DG(i-13:0/i-17:0); Coenzyme A; Cytidine monophosphate; Cytidine triphosphate; Dihydroxyacetone phosphate; Glycerol 3-phosphate; Hydrogen Ion; Isoheptadecanoyl-CoA; Isotridecanoyl-CoA; LysoPA(i-13:0/0:0); NAD; NADH; PA(i-13:0/i-17:0); PG(16:0/16:0); PGP(i-13:0/i-17:0); Phosphate; Pyrophosphate; Water

## Reactions among these elements
1. Dihydroxyacetone phosphate + NADH => Glycerol 3-phosphate + NAD; catalyst: Glycerol-3-phosphate dehydrogenase [NAD(+)], cytoplasmic (GPD1)
2. Isotridecanoyl-CoA + Glycerol 3-phosphate => Coenzyme A + LysoPA(i-13:0/0:0); catalyst: Glycerol-3-phosphate acyltransferase (GPAM)
3. LysoPA(i-13:0/0:0) + Isoheptadecanoyl-CoA => PA(i-13:0/i-17:0) + Coenzyme A; catalyst: 1-Acyl-sn-glycerol-3-phosphate acyltransferase epsilon (AGPAT5)
4. Cytidine triphosphate + PA(i-13:0/i-17:0) => Pyrophosphate + CDP-DG(i-13:0/i-17:0); catalyst: Phosphatidate cytidylyltransferase 2 (CDS2)
5. CDP-DG(i-13:0/i-17:0) + Glycerol 3-phosphate => PGP(i-13:0/i-17:0) + Cytidine monophosphate; catalyst: CDP-diacylglycerol--glycerol-3-phosphate 3-phosphatidyltransferase, mitochondrial (PGS1)

## References
PMID 16678169, PMID 21173190, PMID 22409430, PMID 18238778, PMID 16460752